One subsystem of iEC042_1314 (pascalaldo/bigg_models_data), a genome-scale metabolic model of an organism or community that the file does not name: 23 reactions and 24 genes.
The model file names no subsystems; reactions are grouped by the subsystem or pathway that their identifiers have in BiGG, VMH, KEGG or MetaCyc, so a group may be only a fragment of its pathway.

- D-Erythrose 4-phosphate + H2O + Phosphoenolpyruvate -> 2-Dehydro-3-deoxy-D-arabino-heptonate 7-phosphate + Phosphate in the cytosol. 3-deoxy-D-arabino-heptulosonate 7-phosphate synthetase (EC 2.5.1.54), encoded by EC042_2801 or EC042_0774 or EC042_1871.
- 2-Dehydro-3-deoxy-D-arabino-heptonate 7-phosphate -> 3-Dehydroquinate + Phosphate in the cytosol. 3-dehydroquinate synthase (EC 4.2.3.4), encoded by EC042_3650.
- 3-Dehydroquinate -> 3-Dehydroshikimate + H2O in the cytosol. 3-dehydroquinate dehydratase, irreversible (EC 4.2.1.10), encoded by EC042_1860.
- 3-Dehydroshikimate + H+ + NADPH <-> NADP+ + Shikimate in the cytosol. shikimate dehydrogenase (EC 1.1.1.25, 1.1.1.282), encoded by EC042_1859 or EC042_3558.
- ATP + Shikimate -> ADP + H+ + Shikimate 5-phosphate in the cytosol. shikimate kinase (EC 2.7.1.71), encoded by EC042_3651 or EC042_0421.
- Phosphoenolpyruvate + Shikimate 5-phosphate <-> 5-O-(1-Carboxyvinyl)-3-phosphoshikimate + Phosphate in the cytosol. 3-phosphoshikimate 1-carboxyvinyltransferase (EC 2.5.1.19), encoded by EC042_0998.
- 5-O-(1-Carboxyvinyl)-3-phosphoshikimate -> chorismate + Phosphate in the cytosol. chorismate synthase (EC 4.2.3.5), encoded by EC042_2570.
- chorismate + L-Glutamine -> Anthranilate + L-Glutamate + H+ + Pyruvate in the cytosol. anthranilate synthase (EC 4.1.3.27), encoded by EC042_1389 and EC042_1390.
- Acetyl-CoA + Anthranilate -> N-Acetylanthranilate + CoA in the cytosol. acetyl-CoA:anthranilate acetyltransferase, encoded by EC042_1592.
- Anthranilate + 5-Phospho-alpha-D-ribose 1-diphosphate -> Diphosphate + N-(5-Phospho-D-ribosyl)anthranilate in the cytosol. anthranilate phosphoribosyltransferase (EC 2.4.2.18), encoded by EC042_1389.
- N-(5-Phospho-D-ribosyl)anthranilate -> 1-(2-Carboxyphenylamino)-1-deoxy-D-ribulose 5-phosphate in the cytosol. phosphoribosylanthranilate isomerase (irreversible) (EC 5.3.1.24), encoded by EC042_1388.
- 1-(2-Carboxyphenylamino)-1-deoxy-D-ribulose 5-phosphate + H+ -> C'-(3-Indolyl)-glycerol 3-phosphate + CO2 + H2O in the cytosol. indole-3-glycerol-phosphate synthase (EC 4.1.1.48), encoded by EC042_1388.
- C'-(3-Indolyl)-glycerol 3-phosphate + L-Serine -> Glyceraldehyde 3-phosphate + H2O + L-Tryptophan in the cytosol. tryptophan synthase (indoleglycerol phosphate) (EC 4.2.1.20), encoded by EC042_1386 and EC042_1387.
- H2O + L-Tryptophan <-> Indole + Ammonium + Pyruvate in the cytosol. Tryptophanase (L-tryptophan) (EC 4.1.99.1), encoded by EC042_4065.
- Indole + L-Serine -> H2O + L-Tryptophan in the cytosol. tryptophan synthase (indole) (EC 4.2.1.122, 4.2.1.20), encoded by EC042_1386 and EC042_1387.
- C'-(3-Indolyl)-glycerol 3-phosphate -> Glyceraldehyde 3-phosphate + Indole in the cytosol. tryptophan synthase (indoleglycerol phosphate) (EC 4.1.2.8, 4.2.1.20), encoded by EC042_1386 and EC042_1387.
- 2-Oxoglutarate + L-Phenylalanine <-> L-Glutamate + Phenylpyruvate in the cytosol. phenylalanine transaminase (EC 2.6.1.1, 2.6.1.5, 2.6.1.57), encoded by EC042_4422 or EC042_1019 or EC042_4148.
- 2-Oxoglutarate + L-Tyrosine <-> 3-(4-Hydroxyphenyl)pyruvate + L-Glutamate in the cytosol. tyrosine transaminase (EC 2.6.1.1, 2.6.1.5, 2.6.1.57), encoded by EC042_4422 or EC042_1019.
- chorismate -> Prephenate in the cytosol. chorismate mutase (EC 5.4.99.5), encoded by EC042_2799 or EC042_2800.
- NAD+ + Prephenate -> 3-(4-Hydroxyphenyl)pyruvate + CO2 + NADH in the cytosol. prephenate dehydrogenase (EC 1.3.1.12), encoded by EC042_2800.
- H+ + Prephenate -> CO2 + H2O + Phenylpyruvate in the cytosol. prephenate dehydratase (EC 4.2.1.51, 4.2.1.91), encoded by EC042_2799.
- NAD+ + Quinate <-> 3-Dehydroquinate + 2 H+ + NADH in the cytosol. Quinate dehydrogenase (EC 1.1.1.24, 1.1.1.282), encoded by EC042_1859.
- H2O + Phosphotyrosine -> Phosphate + L-Tyrosine in the periplasm. phospho-L-tyrosine phosphatase (periplasmic), encoded by EC042_4424.

Subsystem: Tyrosine, Tryptophan, and Phenylalanine Metabolism